Polycyclic aromatic hydrocarbon degradation in Bradyrhizobium sp. Leaf396
Subsystem of Bradyrhizobium_sp__Leaf396_SEED_model (roschlec/phdproject), a genome-scale metabolic model of Bradyrhizobium sp. Leaf396. It holds 3 reactions and 8 genes.
The model file names no subsystems; reactions are grouped by the subsystem or pathway that their identifiers have in BiGG, VMH, KEGG or MetaCyc, so a group may be only a fragment of its pathway.

1. rxn03921, EC 1.2.1.-
   H2O + NAD + 1-Hydroxy-2-naphthaldehyde <-> NADH + 2 H+ + 1-Hydroxy-2-naphthoate  (cytosol_0)
   Genes: fig|1736363.4.peg.4788 or fig|1736363.4.peg.6223

2. 1 hydroxy 2 naphthoate NADH oxygen oxidoreductase 2 hydroxylating decarboxylating, EC 1.14.13.1, 1.14.13.135
   NADH + O2 + 2 H+ + 1-Hydroxy-2-naphthoate -> H2O + NAD + CO2 + 1,2-Naphthalenediol  (cytosol_0)
   Genes: fig|1736363.4.peg.4897 or fig|1736363.4.peg.7008 or fig|1736363.4.peg.214 or fig|1736363.4.peg.1035 or fig|1736363.4.peg.1253 or fig|1736363.4.peg.3735

3. 2 formylbenzoate NAD plus oxidoreductase, EC 1.2.1.78
   H2O + NAD + o-Formylbenzoic acid <-> NADH + 2 H+ + Phthalate  (cytosol_0)
   Genes: fig|1736363.4.peg.4788 or fig|1736363.4.peg.6223